lacAnaerobicNH4 (SBRG/MetPath): genome-scale metabolic model of Escherichia coli str. K-12 substr. MG1655
File lacAnaerobicNH4.mat in the GitHub repository SBRG/MetPath.

The model has 2581 reactions, 1805 metabolites and 1366 genes. Metabolites by compartment: cytosol 1039, periplasm 442, extracellular space 324.

Subsystems (reactions, genes):
- Transport, Inner Membrane: 332, 248
- Exchange and demand reactions: 323, 0
- Transport, Outer Membrane Porin: 270, 7
- Glycerophospholipid Metabolism: 246, 24
- Cofactor and Prosthetic Group Biosynthesis: 219, 179
- Alternate Carbon Metabolism: 195, 178
- Nucleotide Salvage Pathway: 140, 78
- Cell Envelope Biosynthesis: 134, 53
- Inorganic Ion Transport and Metabolism: 112, 82
- Lipopolysaccharide Biosynthesis / Recycling: 71, 56
- Oxidative Phosphorylation: 52, 99
- Transport, Outer Membrane: 46, 24
- Membrane Lipid Metabolism: 41, 15
- Arginine and Proline Metabolism: 40, 41
- Murein Recycling: 38, 29
- Unassigned: 27, 34
- Purine and Pyrimidine Biosynthesis: 25, 22
- Tyrosine, Tryptophan, and Phenylalanine Metabolism: 23, 24
- tRNA Charging: 22, 24
- Glycolysis/Gluconeogenesis: 22, 33
- Threonine and Lysine Metabolism: 19, 20
- Valine, Leucine, and Isoleucine Metabolism: 16, 15
- Methionine Metabolism: 15, 15
- Murein Biosynthesis: 15, 10
- Citric Acid Cycle: 14, 22
- Glycine and Serine Metabolism: 14, 15
- Nitrogen Metabolism: 13, 16
- Cysteine Metabolism: 13, 25
- Pentose Phosphate Pathway: 12, 15
- Pyruvate Metabolism: 10, 39
- Histidine Metabolism: 10, 9
- Methylglyoxal Metabolism: 9, 8
- Alanine and Aspartate Metabolism: 9, 12
- Folate Metabolism: 9, 10
- Anaplerotic Reactions: 8, 10
- Intracellular demand: 6, 0
- Glutamate Metabolism: 6, 11
- Glyoxylate Metabolism: 4, 4
- Extracellular exchange: 1, 0